Glycerophospholipid metabolism in Porphyromonas gingivalis
Subsystem of Porphyromonas_gingivalis_strain_A7436_SEED_model (emmamglass/reconstructor), a genome-scale metabolic model of Porphyromonas gingivalis. It holds 6 reactions and 5 genes.
The model file names no subsystems; reactions are grouped by the subsystem or pathway that their identifiers have in BiGG, VMH, KEGG or MetaCyc, so a group may be only a fragment of its pathway.

1. ethanolamine ammonia lyase acetaldehyde forming, EC 4.3.1.7
   Aminoethanol -> NH3 + Acetaldehyde  (cytosol_0)
   Genes: fig|837.83.peg.943

2. sn-Glycerol-3-phosphate:NADP+ 2-oxidoreductase, EC 1.1.1.94
   NADP + Glycerol-3-phosphate <-> NADPH + H+ + Glycerone-phosphate  (cytosol_0)
   Genes: fig|837.83.peg.629 or fig|837.83.peg.629

3. sn-Glycerol-3-phosphate:NAD+ 2-oxidoreductase, EC 1.1.1.8, 1.1.1.94
   NAD + Glycerol-3-phosphate <-> NADH + H+ + Glycerone-phosphate  (cytosol_0)
   Genes: fig|837.83.peg.629 or fig|837.83.peg.629

4. Phosphatidylcholine:sterol O-acyltransferase, EC 2.3.1.43
   Sterol + Lecithin <-> 2-Lysolecithin + Steryl ester  (cytosol_0)
   Genes: fig|837.83.peg.871

5. CTP:ethanolamine-phosphate cytidylyltransferase, EC 2.7.7.14
   CTP + Phosphoethanolamine <-> PPi + CDPethanolamine  (cytosol_0)
   Genes: fig|837.83.peg.58

6. CTP:sn-glycerol-3-phosphate cytidylyltransferase, EC 2.7.7.39
   CTP + Glycerol-3-phosphate <-> PPi + CDPglycerol  (cytosol_0)
   Genes: fig|837.83.peg.2107